A KEGG organism pathway
Organism: Sinorhizobium meliloti SM11 (Prokaryotes > Bacteria > Alphaproteobacteria > Sinorhizobium)
Projected from a reference pathway through KEGG orthologs, so not all of it need apply to this organism.

[Interactions and regulation (reference wiring, genes placed by orthology)]
- cheA/SM11_pC0801 [cheA] activates cheY1/cheY2/SM11_chr2882 [cheY] and cheB1/cheB2/SM11_pD1112 [cheBR] by phosphorylation.
- cheB1/cheB2/SM11_pD1112 [cheBR] activates and inhibits mcpX group (mcpX, mcpT, mcpE, mcpZ, mcpU, mcpW, mcpV, mcpY, mcpS) by demethylation.
- mcpX group activates the complex of cheW1 group (cheW1, cheW2, cheW3, SM11_pC0803 [cheW]) + cheA/SM11_pC0801 [cheA].
- cheY1/cheY2/SM11_chr2882 [cheY] acts indirectly on the complex of fliN + fliM + fliG.
- The complex of fliN + fliM + fliG acts indirectly on the complex of motA + motB.
- cheD activates mcpX group.
- cheR/SM11_pC0804 [cheR]/SM11_pD1112 [cheBR] activates and inhibits mcpX group by methylation.
- fliN inhibits cheY1/cheY2/SM11_chr2882 [cheY] by dephosphorylation.
- D-Ribose activates SM11_chr2687 [rbsB] group (SM11_chr2687 [rbsB], SM11_chr2699 [rbsB], SM11_chr2720 [rbsB], SM11_chr3323 [rbsB], SM11_chr3484 [rbsB], SM11_pC0497 [rbsB], SM11_pC0871 [rbsB], SM11_pC1594 [rbsB], SM11_pC1633 [rbsB], SM11_pD0029 [rbsB], SM11_pD0191 [rbsB], SM11_pD0241 [rbsB], SM11_pD0450 [rbsB], SM11_pD0546 [rbsB], SM11_pD0644 [rbsB], SM11_pD1124 [rbsB]).
- Dipeptide activates dppA1.

[Genes]
- mcpX (SM11_chr0050): chemoreceptor methyl-accepting chemotaxis transmembrane protein [K03406]
- mcpT (SM11_chr0080): chemoreceptor methyl-accepting chemotaxis transmembrane protein [K03406]
- mcpE (SM11_chr0272): IcpA/McpE internal chemotaxis protein [K03406]
- mcpZ (SM11_chr0348): Methyl-accepting chemotaxis protein [K03406]
- mcpU (SM11_chr0532): chemoreceptor methyl-accepting chemotaxis transmembrane protein [K03406]
- mcpW (SM11_chr1166): methyl accepting chemotaxis transmembrane protein [K03406]
- mcpV (SM11_chr1500): chemoreceptor methyl-accepting chemotaxis transmembrane protein [K03406]
- mcpY (SM11_chr3185): chemoreceptor (methyl-accepting chemotaxis protein) [K03406]
- mcpS (SM11_pC0802): Methyl-accepting chemotaxis protein [K03406]
- SM11_chr2687: ABC transporter, periplasmic solute-binding protein [K10439]
- SM11_chr2699: Sugar-binding periplasmic protein precursor [K10439]
- SM11_chr2720: Sugar-binding periplasmic protein precursor [K10439]
- SM11_chr3323: putative periplasmic binding ABC transporter protein [K10439]
- SM11_chr3484: abc transporter periplasmic binding protein [K10439]
- SM11_pC0497: ABC transporter, periplasmic solute-binding protein [K10439]
- SM11_pC0871: ABC transporter, periplasmic solute-binding protein [K10439]
- SM11_pC1594: ABC transporter, periplasmic solute-binding protein [K10439]
- SM11_pC1633: ABC transporter, periplasmic solute-binding protein [K10439]
- SM11_pD0029: putative sugar ABC transporter periplasmic sugar-binding protein ABC TRANSPORTER [K10439]
- SM11_pD0191: putative sugar uptake ABC transporter periplasmic solute-binding protein precursor [K10439]
- SM11_pD0241: putative sugar uptake ABC transporter periplasmic solute-binding protein precursor [K10439]
- SM11_pD0450: ABC transporter, periplasmic solute-binding protein [K10439]
- SM11_pD0546: ABC transporter, periplasmic solute-binding protein [K10439]
- SM11_pD0644: ABC transporter, periplasmic solute-binding protein [K10439]
- SM11_pD1124: putative ABC transporter periplasmic sugar-binding protein [K10439]
- dppA1 (SM11_chr0378): ABC transporter, periplasmic solute-binding protein [K12368]
- cheA (SM11_chr0275): chemotaxis protein (sensory transduction histidine kinase) [K03407; EC 2.7.13.3]
- SM11_pC0801: Sensor histidine kinase [K03407; EC 2.7.13.3]
- cheW1 (SM11_chr0276): Chemotaxis protein cheW [K03408]
- cheW2 (SM11_chr1167): Chemotaxis protein cheW [K03408]
- cheW3 (SM11_chr3181): putative chemotaxis protein [K03408]
- SM11_pC0803: putative chemotaxis protein [K03408]
- cheY1 (SM11_chr0274): probabable CheY [K03413]
- cheY2 (SM11_chr0279): probabable CheY2 [K03413]
- SM11_chr2882: putative 2-component receiver domain protein [K03413]
- cheB1 (SM11_chr0278): chemotaxis-specific methylesterase [K03412; EC 3.1.1.61, 3.5.1.44]
- cheB2 (SM11_pC0800): CheB2 chemotaxis methylesterase [K03412; EC 3.1.1.61, 3.5.1.44]
- cheB2 (SM11_pD1113): protein-glutamate methylesterase [K03412; EC 3.1.1.61, 3.5.1.44]
- SM11_pD1112: putative methyltransferase [K13924; EC 2.1.1.80, 3.1.1.61]
- cheD (SM11_chr0280): chemoreceptor glutamine deamidase CheD [K03411; EC 3.5.1.44]
- cheR (SM11_chr0277): chemotaxis protein methyltransferase [K00575; EC 2.1.1.80]
- SM11_pC0804: MCP methyltransferase, CheR-type [K00575; EC 2.1.1.80]
- fliG (SM11_chr0287): flagellar motor switch protein G [K02410]
- fliM (SM11_chr0289): flagellar motor switch transmembrane protein [K02416]
- fliN (SM11_chr0288): flagellar motor switch protein [K02417]
- motA (SM11_chr0290): flagellar motor protein MotA [K02556]
- motB (SM11_chr0313): Flagellar motor protein [K02557]

[Compounds on the reference map, across all species]
L-Aspartate; Dipeptide; D-Ribose; D-Galactose; Maltose; Serine

This pathway is Bacterial chemotaxis - Sinorhizobium meliloti SM11.
KEGG pathway smx02030
Class: Cellular Processes > Cell motility

Chemotaxis is the process by which cells sense chemical gradients in their environment and then move towards more favorable conditions. In chemotaxis, events at the receptors control autophosphorylation of the CheA histidine kinase, and the phosphohistidine is the substrate for the response regulator CheY, which catalyzes the transfer of the phosphoryl group to a conserved aspartate. The resulting CheY-P can interact with the switch mechanism in the motor. This interaction causes a change in behavior, such as in direction or speed of rotation of flagella.

[Related pathways]
- Flagellar assembly
